Biosynthesis of nucleotide sugars - Bifidobacterium thermophilum
KEGG pathway btp01250
Organism: Bifidobacterium thermophilum (Prokaryotes > Bacteria > Actinomycetota > Bifidobacterium)
The steps and any description are KEGG's general ones. This genome's genes are matched to them by orthology.
Class: Pathway map

## UDP-MurNAc biosynthesis, Fru-6P => UDP-MurNAc (module M00995, complete in this genome)
Step 1: D-Fructose 6-phosphate => D-Glucosamine 6-phosphate. L-Glutamine + D-Fructose 6-phosphate <=> L-Glutamate + D-Glucosamine 6-phosphate (R00768, EC 2.6.1.16). Catalysed by glutamine---fructose-6-phosphate transaminase (isomerizing): D805_1252.
Step 2: D-Glucosamine 6-phosphate => alpha-D-Glucosamine 1-phosphate. alpha-D-Glucosamine 1-phosphate <=> D-Glucosamine 6-phosphate (R02060, EC 5.4.2.10). Catalysed by phosphoglucosamine mutase: glmM (D805_0482).
Step 3: alpha-D-Glucosamine 1-phosphate => N-Acetyl-alpha-D-glucosamine 1-phosphate. Acetyl-CoA + alpha-D-Glucosamine 1-phosphate <=> CoA + N-Acetyl-alpha-D-glucosamine 1-phosphate (R05332, EC 2.3.1.157). Catalysed by bifunctional UDP-N-acetylglucosamine pyrophosphorylase / glucosamine-1-phosphate N-acetyltransferase: glmU (D805_1734).
Step 4: N-Acetyl-alpha-D-glucosamine 1-phosphate => UDP-N-acetyl-alpha-D-glucosamine. UTP + N-Acetyl-alpha-D-glucosamine 1-phosphate <=> Diphosphate + UDP-N-acetyl-alpha-D-glucosamine (R00416, EC 2.7.7.23). Catalysed by bifunctional UDP-N-acetylglucosamine pyrophosphorylase / glucosamine-1-phosphate N-acetyltransferase: glmU.
Step 5: UDP-N-acetyl-alpha-D-glucosamine => UDP-N-acetyl-3-(1-carboxyvinyl)-D-glucosamine. Phosphoenolpyruvate + UDP-N-acetyl-alpha-D-glucosamine <=> UDP-N-acetyl-3-(1-carboxyvinyl)-D-glucosamine + Orthophosphate (R00660, EC 2.5.1.7). Catalysed by UDP-N-acetylglucosamine 1-carboxyvinyltransferase: D805_0270.
Step 6: UDP-N-acetyl-3-(1-carboxyvinyl)-D-glucosamine => UDP-N-acetylmuramate. UDP-N-acetylmuramate + NAD+ <=> UDP-N-acetyl-3-(1-carboxyvinyl)-D-glucosamine + NADH + H+ (R03191, EC 1.3.1.98). Catalysed by UDP-N-acetylmuramate dehydrogenase: murB (D805_1468). Alternatively: UDP-N-acetylmuramate + NADP+ <=> UDP-N-acetyl-3-(1-carboxyvinyl)-D-glucosamine + NADPH + H+ (R03192, EC 1.3.1.98). Catalysed by UDP-N-acetylmuramate dehydrogenase: murB.

## dTDP-L-Rha biosynthesis, Glc-1P => dTDP-L-Rha (module M00793, complete in this genome)
Step 1: D-Glucose 1-phosphate => dTDP-glucose. dTTP + D-Glucose 1-phosphate <=> Diphosphate + dTDP-glucose (R02328, EC 2.7.7.24). Catalysed by glucose-1-phosphate thymidylyltransferase: D805_0374.
Step 2: dTDP-glucose => dTDP-4-oxo-6-deoxy-D-glucose. dTDP-glucose <=> dTDP-4-oxo-6-deoxy-D-glucose + H2O (R06513, EC 4.2.1.46). Catalysed by dTDP-glucose 4,6-dehydratase: D805_0372.
Step 3: dTDP-4-oxo-6-deoxy-D-glucose <=> dTDP-4-dehydro-beta-L-rhamnose (R06514, EC 5.1.3.13). Catalysed by dTDP-4-dehydrorhamnose 3,5-epimerase/reductase: D805_0373.
Step 4: dTDP-4-dehydro-beta-L-rhamnose => dTDP-L-rhamnose. dTDP-L-rhamnose + NADP+ <=> dTDP-4-dehydro-beta-L-rhamnose + NADPH + H+ (R02777, EC 1.1.1.133). Catalysed by dTDP-4-dehydrorhamnose 3,5-epimerase/reductase: D805_0373.

## UDP-Glc biosynthesis, Glc => UDP-Glc (module M00549, complete in this genome)
Step 1: alpha-D-Glucose => alpha-D-Glucose 6-phosphate. Polyphosphate + alpha-D-Glucose <=> Polyphosphate + alpha-D-Glucose 6-phosphate (R02189, EC 2.7.1.63). Catalysed by polyphosphate glucokinase: D805_1788.
Step 2: alpha-D-Glucose 6-phosphate => D-Glucose 1-phosphate. D-Glucose 1-phosphate <=> alpha-D-Glucose 6-phosphate (R00959, EC 5.4.2.2). Catalysed by phosphoglucomutase: D805_1385.
Step 3: D-Glucose 1-phosphate => UDP-glucose. UTP + D-Glucose 1-phosphate <=> Diphosphate + UDP-glucose (R00289, EC 2.7.7.9). Catalysed by UTP--glucose-1-phosphate uridylyltransferase: D805_1040.

## UDP-Gal biosynthesis, Gal => UDP-Gal (module M00554, complete in this genome)
Step 1: alpha-D-Galactose => alpha-D-Galactose 1-phosphate. ATP + alpha-D-Galactose <=> ADP + alpha-D-Galactose 1-phosphate (R01092, EC 2.7.1.6). Catalysed by galactokinase: D805_0444.
Step 2: alpha-D-Galactose 1-phosphate => UDP-alpha-D-galactose. UDP-glucose + alpha-D-Galactose 1-phosphate <=> D-Glucose 1-phosphate + UDP-alpha-D-galactose (R00955, EC 2.7.7.12). Catalysed by UDPglucose--hexose-1-phosphate uridylyltransferase: D805_0443.

## UDP-Galf biosynthesis, UDP-Glc => UDP-Galf (module M01004, complete in this genome)
Step 1: UDP-glucose <=> UDP-alpha-D-galactose (R00291, EC 5.1.3.2). Catalysed by UDP-glucose 4-epimerase: D805_1200.
Step 2: UDP-alpha-D-galactose <=> UDP-alpha-D-galactofuranose (R00505, EC 5.4.99.9). Catalysed by UDP-galactopyranose mutase: D805_1633.

## GDP-Man biosynthesis, Fru-6P => GDP-Man (module M01000, partly present)
Step 1: D-Fructose 6-phosphate <=> D-Mannose 6-phosphate. D-Mannose 6-phosphate <=> D-Fructose 6-phosphate (R00772, EC 5.3.1.8). Catalysed by mannose-6-phosphate isomerase: D805_1361.
Step 2: D-Mannose 6-phosphate => D-Mannose 1-phosphate. Reaction R01818. No gene is listed for this step.
Step 3: D-Mannose 1-phosphate => GDP-mannose. GTP + D-Mannose 1-phosphate <=> Diphosphate + GDP-mannose (R00885, EC 2.7.7.13). Catalysed by mannose-1-phosphate guanylyltransferase: D805_0323.

## Further reactions
alpha-D-Glucose 6-phosphate <=> D-Fructose 6-phosphate (R13199, EC 5.3.1.9). Catalysed by glucose-6-phosphate isomerase: pgi (D805_0324).
UDP-L-arabinose <=> UDP-L-arabinofuranose (R09009, EC 5.4.99.9). Catalysed by UDP-galactopyranose mutase: D805_1633.
D-Fructose => D-Fructose 6-phosphate. ATP + D-Fructose <=> ADP + D-Fructose 6-phosphate (R00760, EC 2.7.1.4). Catalysed by fructokinase: D805_0648.

## Modules complete in this genome
UDP-Glc biosynthesis, Glc => UDP-Glc (M00549)
UDP-Gal biosynthesis, Gal => UDP-Gal (M00554)
dTDP-L-Rha biosynthesis, Glc-1P => dTDP-L-Rha (M00793)
UDP-GlcNAc biosynthesis, prokaryotes, Fru-6P => UDP-GlcNAc (M00909)
UDP-MurNAc biosynthesis, Fru-6P => UDP-MurNAc (M00995)
UDP-Galf biosynthesis, UDP-Glc => UDP-Galf (M01004)
